Pantothenate and CoA biosynthesis - Escherichia coli O103:H2 12009 (EHEC)
KEGG pathway eoh00770
Organism: Escherichia coli O103:H2 12009 (EHEC) (Prokaryotes > Bacteria > Enterobacteria > Escherichia)
Projected from a reference pathway through KEGG orthologs, so not all of it need apply to this organism.
Class: Metabolism > Metabolism of cofactors and vitamins

Pantothenate biosynthesis, valine/L-aspartate => pantothenate (module M00119, complete in this genome):
1) L-Valine <=> 3-Methyl-2-oxobutanoic acid. L-Valine + 2-Oxoglutarate <=> 3-Methyl-2-oxobutanoic acid + L-Glutamate (R01214, EC 2.6.1.42). Catalysed by branched-chain amino acid aminotransferase: ilvE (ECO103_4394).
2) 3-Methyl-2-oxobutanoic acid => 2-Dehydropantoate. 5,10-Methylenetetrahydrofolate + 3-Methyl-2-oxobutanoic acid + H2O <=> Tetrahydrofolate + 2-Dehydropantoate (R01226, EC 2.1.2.11). Catalysed by 3-methyl-2-oxobutanoate hydroxymethyltransferase: panB (ECO103_0134).
3) 2-Dehydropantoate <=> (R)-Pantoate. (R)-Pantoate + NADP+ <=> 2-Dehydropantoate + NADPH + H+ (R02472, EC 1.1.1.169). Catalysed by 2-dehydropantoate 2-reductase: panE (ECO103_0399).
4) New starting compound: L-Aspartate => beta-Alanine. L-Aspartate <=> beta-Alanine + CO2 (R00489, EC 4.1.1.11). Catalysed by aspartate 1-decarboxylase: panD (ECO103_0131).
5) (R)-Pantoate + beta-Alanine => Pantothenate. ATP + (R)-Pantoate + beta-Alanine <=> AMP + Diphosphate + Pantothenate (R02473, EC 6.3.2.1). Catalysed by pantoate--beta-alanine ligase: panC (ECO103_0133).

Coenzyme A biosynthesis, pantothenate => CoA (module M00120, complete in this genome):
1) Pantothenate => D-4'-Phosphopantothenate. ATP + Pantothenate <=> ADP + D-4'-Phosphopantothenate (R03018, EC 2.7.1.33). Catalysed by type I pantothenate kinase: coaA (ECO103_4728).
2) D-4'-Phosphopantothenate => (R)-4'-Phosphopantothenoyl-L-cysteine. CTP + D-4'-Phosphopantothenate + L-Cysteine <=> CMP + Diphosphate + (R)-4'-Phosphopantothenoyl-L-cysteine (R04231, EC 6.3.2.5). Catalysed by phosphopantothenoylcysteine decarboxylase / phosphopantothenate---cysteine ligase: dfp (ECO103_4543).
3) (R)-4'-Phosphopantothenoyl-L-cysteine => Pantetheine 4'-phosphate. (R)-4'-Phosphopantothenoyl-L-cysteine <=> Pantetheine 4'-phosphate + CO2 (R03269, EC 4.1.1.36). Catalysed by phosphopantothenoylcysteine decarboxylase / phosphopantothenate---cysteine ligase: dfp.
4) Pantetheine 4'-phosphate <=> Dephospho-CoA. ATP + Pantetheine 4'-phosphate <=> Diphosphate + Dephospho-CoA (R03035, EC 2.7.7.3). Catalysed by pantetheine-phosphate adenylyltransferase: coaD (ECO103_4548).
5) Dephospho-CoA => CoA. ATP + Dephospho-CoA <=> ADP + CoA (R00130, EC 2.7.1.24). Catalysed by dephospho-CoA kinase: coaE (ECO103_0104).

Further reactions:
- Pantetheine 4'-phosphate <=> Dephospho-CoA. Dephospho-CoA + H2O <=> Pantetheine 4'-phosphate + AMP (R03036, EC 3.6.1.9). Catalysed by nucleoside triphosphate diphosphatase: mazG (ECO103_3324).
- CoA + Apo-[acyl-carrier protein] => Acyl-carrier protein + Adenosine 3',5'-bisphosphate. CoA + Apo-[acyl-carrier protein] <=> Adenosine 3',5'-bisphosphate + Acyl-carrier protein (R01625, EC 2.7.8.7, 2.7.8.-). Catalysed by holo-[acyl-carrier protein] synthase: acpS (ECO103_3141); 4'-phosphopantetheinyl transferase: acpT (ECO103_4195).
- Acyl-carrier protein => Pantetheine 4'-phosphate + Apo-[acyl-carrier protein]. Acyl-carrier protein + H2O <=> Pantetheine 4'-phosphate + Apo-[acyl-carrier protein] (R01623, EC 3.1.4.14). Catalysed by acyl carrier protein phosphodiesterase: yajB (ECO103_0378).
- Pyruvate => (S)-2-Acetolactate. (S)-2-Acetolactate + CO2 <=> 2 Pyruvate (R00226, EC 2.2.1.6). Catalysed by acetolactate synthase I/II/III large subunit: ilvI (ECO103_0079), ilvG (ECO103_4396), ilvB (ECO103_4487); acetolactate synthase I/III small subunit: ilvH (ECO103_0080); acetolactate synthase II small subunit: ilvM (ECO103_4395).
- (S)-2-Acetolactate => (R)-2,3-Dihydroxy-3-methylbutanoate. (R)-2,3-Dihydroxy-3-methylbutanoate + NADP+ <=> (S)-2-Acetolactate + NADPH + H+ (R04439, EC 1.1.1.86). Catalysed by ketol-acid reductoisomerase: ilvC (ECO103_4390).
- (R)-2,3-Dihydroxy-3-methylbutanoate => 3-Methyl-2-oxobutanoic acid. (R)-2,3-Dihydroxy-3-methylbutanoate <=> 3-Methyl-2-oxobutanoic acid + H2O (R04441, EC 4.2.1.9). Catalysed by dihydroxy-acid dehydratase: ilvD (ECO103_4393).
- 5,6-Dihydrouracil <=> Uracil. 5,6-Dihydrouracil + NAD+ <=> Uracil + NADH + H+ (R00977, EC 1.3.1.1). Catalysed by dihydropyrimidine dehydrogenase (NAD+) subunit PreT: yeiT (ECO103_2621); dihydropyrimidine dehydrogenase (NAD+) subunit PreA: yeiA (ECO103_2622).
- 5,6-Dihydrouracil => 3-Ureidopropionate. 5,6-Dihydrouracil + H2O <=> 3-Ureidopropionate (R02269, EC 3.5.2.2). Catalysed by dihydropyrimidinase: hyuA (ECO103_3448).
- Pantetheine => Pantetheine 4'-phosphate. ATP + Pantetheine <=> ADP + Pantetheine 4'-phosphate (R02971, EC 2.7.1.33). Catalysed by type I pantothenate kinase: coaA.
- N-((R)-Pantothenoyl)-L-cysteine => (R)-4'-Phosphopantothenoyl-L-cysteine. ATP + N-((R)-Pantothenoyl)-L-cysteine <=> ADP + (R)-4'-Phosphopantothenoyl-L-cysteine (R04391, EC 2.7.1.33). Catalysed by type I pantothenate kinase: coaA.

Modules complete in this genome:
- Valine/isoleucine biosynthesis, pyruvate => valine / 2-oxobutanoate => isoleucine (M00019)
- Pantothenate biosynthesis, valine/L-aspartate => pantothenate (M00119)
- Coenzyme A biosynthesis, pantothenate => CoA (M00120)
